Cardiolipin Biosynthesis CL(a-13:0/a-15:0/i-24:0/i-16:0)[rac] (SMP0361071)

Organism: Homo sapiens
Category: Metabolite Pathway / Metabolic

Summary
Cardiolipin (CL) is an important component of the inner mitochondrial membrane where it constitutes about 20% of the total lipid composition. It is essential for the optimal function of numerous enzymes that are involved in mitochondrial energy metabolism (Wikipedia). Cardiolipin biosynthesis occurs mainly in the mitochondria, but there also exists an alternative synthesis route for CDP-diacylglycerol that takes place in the endoplasmic reticulum. This second route may supplement this pathway. All membrane-localized enzymes are coloured dark green in the image. First, dihydroxyacetone phosphate (or glycerone phosphate) from glycolysis is used by the cytosolic enzyme glycerol-3-phosphate dehydrogenase [NAD(+)] to synthesize sn-glycerol 3-phosphate. Second, the mitochondrial outer membrane enzyme glycerol-3-phosphate acyltransferase esterifies an acyl-group to the sn-1 position of sn-glycerol 3-phosphate to form 1-acyl-sn-glycerol 3-phosphate (lysophosphatidic acid or LPA). Third, the enzyme 1-acyl-sn-glycerol-3-phosphate acyltransferase converts LPA into phosphatidic acid (PA or 1,2-diacyl-sn-glycerol 3-phosphate) by esterifying an acyl-group to the sn-2 position of the glycerol backbone. PA is then transferred to the inner mitochondrial membrane to continue cardiolipin synthesis. Fourth, magnesium-dependent phosphatidate cytidylyltransferase catalyzes the conversion of PA into CDP-diacylglycerol. Fifth, CDP-diacylglycerol--glycerol-3-phosphate 3-phosphatidyltransferase synthesizes phosphatidylglycerophosphate (PGP). Sixth, phosphatidylglycerophosphatase and protein-tyrosine phosphatase dephosphorylates PGP to form phosphatidylglycerol (PG). Last, cardiolipin synthase catalyzes the synthesis of cardiolipin by transferring a phosphatidyl group from a second CDP-diacylglycerol to PG. It requires a divalent metal cation cofactor.

Reactions among these elements
1. Dihydroxyacetone phosphate + NADH => Glycerol 3-phosphate + NAD; enzyme: Glycerol-3-phosphate dehydrogenase [NAD(+)], cytoplasmic (GPD1)
2. Anteisotridecanoyl-CoA + Glycerol 3-phosphate => Coenzyme A + LysoPA(a-13:0/0:0); enzyme: Glycerol-3-phosphate acyltransferase (GPAM)
3. LysoPA(a-13:0/0:0) + Anteisopentadecanoyl-CoA => PA(a-13:0/a-15:0) + Coenzyme A; enzyme: 1-Acyl-sn-glycerol-3-phosphate acyltransferase epsilon (AGPAT5)
4. Cytidine triphosphate + PA(a-13:0/a-15:0) => Pyrophosphate + CDP-DG(a-13:0/a-15:0); enzyme: Phosphatidate cytidylyltransferase 2 (CDS2)
5. CDP-DG(a-13:0/a-15:0) + Glycerol 3-phosphate => PGP(a-13:0/a-15:0) + Cytidine monophosphate; enzyme: CDP-diacylglycerol--glycerol-3-phosphate 3-phosphatidyltransferase, mitochondrial (PGS1)

Proteins
Glycerol-3-phosphate dehydrogenase [NAD(+)], cytoplasmic (GPD1, P21695); 1-Acyl-sn-glycerol-3-phosphate acyltransferase epsilon (AGPAT5, Q9NUQ2); Phosphatidate cytidylyltransferase 2 (CDS2, O95674); CDP-diacylglycerol--glycerol-3-phosphate 3-phosphatidyltransferase, mitochondrial (PGS1, Q32NB8); Phosphatidylglycerophosphatase and protein-tyrosine phosphatase 1 (PTPMT1, Q8WUK0); Cardiolipin synthase (CRLS1, Q9UJA2)

Metabolites
Anteisopentadecanoyl-CoA; Anteisotridecanoyl-CoA; CDP-DG(a-13:0/a-15:0); CDP-DG(i-24:0/i-16:0); Cytidine monophosphate; Cytidine triphosphate; Dihydroxyacetone phosphate; Glycerol 3-phosphate; LysoPA(a-13:0/0:0); NAD; NADH; PA(a-13:0/a-15:0); PG(16:0/16:0); PGP(a-13:0/a-15:0)

References
PMID 16678169, PMID 21173190, PMID 22409430, PMID 16460752, PMID 24549054, PMID 7772607, PMID 14702039, PMID 17974005